Porphyrin and chlorophyll metabolism in Clostridium sp. CAG:389
Subsystem of 1262801.0 (lanl/friendlyNets), a genome-scale metabolic model of Clostridium sp. CAG:389. It holds 14 reactions and 2 genes.
The model file names no subsystems; reactions are grouped by the subsystem or pathway that their identifiers have in BiGG, VMH, KEGG or MetaCyc, so a group may be only a fragment of its pathway.

reaction | equation | compartment | EC | gene rule | PMID
L-Glutamate:tRNA(Glu) ligase (AMP-forming) | tRNA-Glu + ATP + L-Glutamate → L-Glutamyl-tRNA-Glu + PPi + AMP + H+ | cytosol | 6.1.1.17, 6.1.1.24 | CDE91019.1 or CDE91019.1 | -
5-aminolevulinate hydro-lyase (adding 5-aminolevulinate and cyclizing; porphobilinogen-forming) | 2 5-Aminolevulinate → 2 H2O + H+ + Porphobilinogen | cytosol | 4.2.1.24 | - | -
porphobilinogen:(4-[2-carboxyethyl]-3-[carboxymethyl]pyrrol-2-yl)methyltransferase (hydrolysing) | 4 Porphobilinogen + H2O → Hydroxymethylbilane + 4 NH3 | cytosol | 2.5.1.61, 4.3.1.8 | - | -
Hydroxymethylbilane hydro-lyase(cyclizing) | Hydroxymethylbilane → UroporphyrinogenIII + H2O | cytosol | 4.2.1.75 | - | -
S-Adenosyl-L-methionine:uroporphyrin-III C-methyltransferase | 2 S-Adenosyl-L-methionine + UroporphyrinogenIII → 2 S-Adenosyl-homocysteine + H+ + Precorrin 2 | cytosol | 2.1.1.107 | - | -
S-Adenosyl-L-methionine:uroporphyrin-III C-methyltransferase | Precorrin 2 + NAD → Sirohydrochlorin + NADH + 2 H+ | cytosol | 1.3.1.76 | - | -
S-Adenosyl-L-methionine:uroporphyrin-III C-methyltransferase | Sirohydrochlorin + Fe2+ → 2 H+ + Siroheme | cytosol | 4.99.1.4 | - | -
ATP:cobinamide Cobeta-adenosyltransferase | ATP + H+ + Cobinamide → Triphosphate + Adenosyl cobinamide | cytosol | 2.5.1.17 | - | -
Adenosyl cobinamide kinase | Adenosyl cobinamide + ATP → Adenosyl cobinamide phosphate + ADP + H+ | cytosol | 2.7.1.156 | - | -
Adenosyl cobinamide phosphate guanyltransferase | GTP + Adenosyl cobinamide phosphate → Adenosylcobinamide-GDP + PPi + H+ | cytosol | 2.7.7.62 | - | -
Adenosylcobalamin 5'-phosphate synthase | alpha-Ribazole + Adenosylcobinamide-GDP → H+ + GMP + Calomide | cytosol | 2.7.8.26 | - | -
Nicotinate-nucleotide:dimethylbenzimidazole phospho-D-ribosyltransferase | Nicotinate ribonucleotide + Dimethylbenzimidazole → H+ + Niacin + alpha-Ribazole 5'-phosphate | cytosol | 2.4.2.21 | - | -
alpha-ribazole 5-phosphate phosphatase | alpha-Ribazole 5'-phosphate + H2O → alpha-Ribazole + Phosphate | cytosol | 3.1.3.73 | CDE90186.1 | -
7(1)-hydroxychlorophyll-a:NADP+ oxidoreductase | 7(1)-Hydroxychlorophyll a + NADP → Chlorophyll b + NADPH + H+ | cytosol | 1.1.1.294 | - | -

Genes: CDE91019.1, CDE90186.1